Pathway: Glycerolipid metabolism - Leptospira interrogans serovar Lai IPAV
KEGG pathway lie00561
Organism: Leptospira interrogans serovar Lai IPAV (Prokaryotes > Bacteria > Spirochaetota > Leptospira)
Derived from the reference map by orthology, which does not show that the pathway is active here.
Class: Metabolism > Lipid metabolism

Acylglycerol degradation (module M00098, partly present):
1. Triacylglycerol => 1,2-Diacyl-sn-glycerol. Triacylglycerol + H2O <=> 1,2-Diacyl-sn-glycerol + Fatty acid (R02250, EC 3.1.1.3). Catalysed by triacylglycerol lipase: LIF_A0484.
2. 1,2-Diacyl-sn-glycerol => 1-Acylglycerol. 1,2-Diacyl-sn-glycerol + H2O <=> 1-Acylglycerol + Fatty acid (R02687, EC 3.1.1.3). Catalysed by triacylglycerol lipase: LIF_A0484.
3. 1-Acylglycerol => Glycerol. Reaction R01351. No gene is listed for this step.

Further reactions:
  1-Acyl-sn-glycerol 3-phosphate => Phosphatidate. Phosphatidate + CoA <=> 1-Acyl-sn-glycerol 3-phosphate + Acyl-CoA (R02241, EC 2.3.1.51). Catalysed by 1-acyl-sn-glycerol-3-phosphate acyltransferase: plsC (LIF_A2403), LIF_A0074.
  Glycerol => sn-Glycerol 3-phosphate. ATP + Glycerol <=> ADP + sn-Glycerol 3-phosphate (R00847, EC 2.7.1.30). Catalysed by glycerol kinase: glpK (LIF_A1721), glpK (LIF_A2870).
  Acyl phosphate + sn-Glycerol 3-phosphate => 1-Acyl-sn-glycerol 3-phosphate. Acyl phosphate + sn-Glycerol 3-phosphate <=> 1-Acyl-sn-glycerol 3-phosphate + Orthophosphate (R12241, EC 2.3.1.275). Catalysed by acyl phosphate:glycerol-3-phosphate acyltransferase: LIF_A1049.
  Digalactosyl-diacylglycerol => 1,2-Diacyl-3-beta-D-galactosyl-sn-glycerol. Digalactosyl-diacylglycerol + H2O <=> 1,2-Diacyl-3-beta-D-galactosyl-sn-glycerol + D-Galactose (R04470, EC 3.2.1.22). Catalysed by alpha-galactosidase: LIF_A2371.
  D-Glyceraldehyde <=> D-Glycerate. D-Glyceraldehyde + NAD+ + H2O <=> D-Glycerate + NADH + H+ (R01752, EC 1.2.1.3). Catalysed by aldehyde dehydrogenase (NAD+): putA (LIF_A0712).
  D-Glycerate => 2-Phospho-D-glycerate. D-Glycerate + ATP <=> 2-Phospho-D-glycerate + ADP (R08572, EC 2.7.1.165). Catalysed by glycerate 2-kinase: gckA (LIF_A2066).
  Acyl-[acyl-carrier protein] => Acyl phosphate. Acyl-[acyl-carrier protein] + Orthophosphate <=> Acyl phosphate + Acyl-carrier protein (R12240, EC 2.3.1.274). Catalysed by phosphate acyltransferase: plsX (LIF_A1027).
